Tyrosine metabolism in Streptococcus agalactiae GD201008 001
Subsystem of AGORA2 Streptococcus agalactiae GD201008 001, a genome-scale metabolic model of Streptococcus agalactiae GD201008 001, version 2.01. It holds 3 reactions and 9 genes.

reaction | equation | compartment | EC | gene rule | PMID
3, 4-Dihydroxyphenylethyleneglycol:NAD+ Oxidoreductase | 3,4-Dihydroxymandelaldehyde + H+ + NADH <=> 3,4-Dihydroxyphenylethyleneglycol + NAD+ | cytosol | 1.1.1.1 | A964_RS00425 or A964_RS00430 or QOR44_RS07990 | -
ATP:[protein]-L-tyrosine O-phosphotransferase (receptor-type) | ATP + H+ + Protein tyrosine <=> Protein Tyrosine Phosphate + ADP | cytosol | - | WP_000728124.1 or WP_000162286.1 or WP_000884290.1 or WP_001215135.1 | -
Tyrosine Transaminase | 2-Oxoglutarate + L-tyrosine <=> 3-(4-hydroxyphenyl)pyruvate + L-glutamate | cytosol | 2.6.1.1, 2.6.1.5, 2.6.1.57, 2.6.1.9 | 1203670.3.18_18.peg or 1203670.3.554_21.peg | -

Genes: A964_RS00425, A964_RS00430, QOR44_RS07990, WP_000728124.1, WP_000162286.1, WP_000884290.1, WP_001215135.1, 1203670.3.18_18.peg, 1203670.3.554_21.peg